One subsystem of Path2Models BMID000000140233, a genome-scale metabolic model of Thauera sp. (strain MZ1T): 1 reaction and 1 gene.
The model assigns no subsystems; reactions are grouped by the KEGG pathway of their KEGG reaction, so a group may be only a fragment of its pathway. Arrows are two-way because the pipeline did not curate directions.

- sedoheptulose 7-phosphate(2-) + 1-deoxy-1-imino-D-erythrose 4-phosphate <=> 3-amino-3-deoxy-D-fructose 6-phosphate + D-ribose 5-phosphate in the intracellular. sedoheptulose-7-phosphate:D-glyceraldehyde-3-phosphate glycolaldehydetransferase (EC 2.2.1.-, 2.2.1.1), encoded by Tmz1t_1497.

Subsystem: Biosynthesis of ansamycins